699186.6 (emmamglass/PATHGENN): Metabolism of xenobiotics by cytochrome P450
Organism: Enterococcus faecalis R712
21 reactions and 7 genes.
The model file names no subsystems; reactions are grouped by the subsystem or pathway that their identifiers have in BiGG, VMH, KEGG or MetaCyc, so a group may be only a fragment of its pathway.
Gene identifiers with a prefix, such as abs:AZOBR_p1130155, appear to be sequence matches in KEGG and can belong to other species.

1. glutathione-S-transferase, EC 2.5.1.18
   GSH + 2,3-Epoxyaflatoxin B1 <-> Aflatoxin B1exo-8,9-epoxide-GSH  (cytosol)
   Genes: abs:AZOBR_p1130155 or sas:SAS0873

2. 1,1-Dichloroethylene-Epoxide:Glutathione S-(Chloroepoxyethyl)Transferase [2-(S-Glutathionyl)Acetyl-Chloride-Forming], EC 2.5.1.18
   2,2-Dichlorooxirane + GSH <-> 2-(S-Glutathionyl)acetyl chloride + H+ + Cl-  (cytosol)
   Genes: abs:AZOBR_p1130155 or sas:SAS0873

3. Trichloroethene:Glutathione S-(1,2-Dichlorovinyl)Transferase, EC 2.5.1.18
   TCE + GSH <-> DCVG + H+ + Cl-  (cytosol)
   Genes: abs:AZOBR_p1130155 or sas:SAS0873

4. 2-(S-Glutathionyl)Acetyl-Chloride:Glutathione 2-(S-Glutathionyl)Acetyltransferase, EC 2.5.1.18
   GSH + 2-(S-Glutathionyl)acetyl chloride <-> 2-(S-Glutathionyl)acetyl glutathione + H+ + Cl-  (cytosol)
   Genes: abs:AZOBR_p1130155 or sas:SAS0873

5. Chloroacetyl-Chloride:Glutathione S-Chloroacetyltransferase, EC 2.5.1.18
   Chloroacetyl chloride + GSH <-> S-(2-Chloroacetyl)glutathione + H+ + Cl-  (cytosol)
   Genes: abs:AZOBR_p1130155 or sas:SAS0873

6. 1-Nitro-5-Hydroxy-6-Glutathionyl-5,6-Dihydronaphthalene Glutathione-Lyase (Epoxide-Forming), EC 2.5.1.18
   1-Nitronaphthalene-5,6-oxide + GSH <-> 1-Nitro-5-hydroxy-6-glutathionyl-5,6-dihydronaphthalene  (cytosol)
   Genes: abs:AZOBR_p1130155 or sas:SAS0873

7. 1-Nitro-7-Hydroxy-8-Glutathionyl-7,8-Dihydronaphthalene Glutathione-Lyase (Epoxide-Forming), EC 2.5.1.18
   1-Nitronaphthalene-7,8-oxide + GSH <-> 1-Nitro-7-hydroxy-8-glutathionyl-7,8-dihydronaphthalene  (cytosol)
   Genes: abs:AZOBR_p1130155 or sas:SAS0873

8. 2,3-Dihydro-2-S-Glutathionyl-3-Hydroxy Bromobenzene Glutathione-Lyase (Epoxide-Forming), EC 2.5.1.18
   Bromobenzene-2,3-oxide + GSH <-> 2,3-Dihydro-2-S-glutathionyl-3-hydroxy bromobenzene  (cytosol)
   Genes: abs:AZOBR_p1130155 or sas:SAS0873

9. 7,8-dihydro-7-hydroxy-8-S-glutathionyl-benzo[a]pyrene hydrolase, EC 2.5.1.18
   Benzo[a]pyrene-cis-7,8-dihydrodiol + GSH <-> 7,8-Dihydro-7-hydroxy-8-S-glutathionyl-benzo[a]pyrene + H2O  (cytosol)
   Genes: abs:AZOBR_p1130155 or sas:SAS0873

10. (1S)-Hydroxy-(2S)-Glutathionyl-1,2-Dihydronaphthalene Glutathione-Lyase (Epoxide-Forming), EC 2.5.1.18
   (1S,2R)-Naphthalene epoxide + GSH <-> (1S)-Hydroxy-(2S)-glutathionyl-1,2-dihydronaphthalene  (cytosol)
   Genes: abs:AZOBR_p1130155 or sas:SAS0873

11. S-(2,2-Dichloro-1-Hydroxy)Ethyl-Glutathione 2,2-Dichloroacetaldehyde-Lyase (Glutathione-Forming), EC 2.5.1.18
   2,2-Dichloroacetaldehyde + GSH <-> S-(2,2-Dichloro-1-hydroxy)ethyl glutathione  (cytosol)
   Genes: abs:AZOBR_p1130155 or sas:SAS0873

12. 4,5-Dihydro-4-Hydroxy-5-S-Glutathionyl-Benzo[A]Pyrene Glutathione-Lyase (Epoxide-Forming), EC 2.5.1.18
   Benzo[a]pyrene-4,5-oxide + GSH <-> 4,5-Dihydro-4-hydroxy-5-S-glutathionyl-benzo[a]pyrene  (cytosol)
   Genes: abs:AZOBR_p1130155 or sas:SAS0873

13. 2-Bromoacetaldehyde:Glutathione S-(Formylmethyl)Transferase, EC 2.5.1.18
   2-Bromoacetaldehyde + GSH <-> HBr + S-(Formylmethyl)glutathione + H+  (cytosol)
   Genes: abs:AZOBR_p1130155 or sas:SAS0873

14. 1,2-Dibromoethane:Glutathione Ethylenetransferase, EC 2.5.1.18
   1,2-Dibromoethane + GSH <-> Glutathione episulfonium ion + H+ + 2 HBr  (cytosol)
   Genes: abs:AZOBR_p1130155 or sas:SAS0873

15. (1R)-Glutathionyl-(2R)-Hydroxy-1,2-Dihydronaphthalene Glutathione-Lyase (Epoxide-Forming), EC 2.5.1.18
   GSH + (1S,2R)-Naphthalene epoxide <-> (1R)-Glutathionyl-(2R)-hydroxy-1,2-dihydronaphthalene  (cytosol)
   Genes: abs:AZOBR_p1130155 or sas:SAS0873

16. 3,4-Dihydro-3-Hydroxy-4-S-Glutathionyl Bromobenzene Glutathione-Lyase (Epoxide-Forming), EC 2.5.1.18
   Bromobenzene-3,4-oxide + GSH <-> 3,4-Dihydro-3-hydroxy-4-S-glutathionyl bromobenzene  (cytosol)
   Genes: abs:AZOBR_p1130155 or sas:SAS0873

17. 1-Nitro-5-Glutathionyl-6-Hydroxy-5,6-Dihydronaphthalene Glutathione-Lyase (Epoxide-Forming), EC 2.5.1.18
   GSH + 1-Nitronaphthalene-5,6-oxide <-> 1-Nitro-5-glutathionyl-6-hydroxy-5,6-dihydronaphthalene  (cytosol)
   Genes: abs:AZOBR_p1130155 or sas:SAS0873

18. (1R)-Hydroxy-(2R)-Glutathionyl-1,2-Dihydronaphthalene Glutathione-Lyase (Epoxide-Forming), EC 2.5.1.18
   (1R,2S)-Naphthalene epoxide + GSH <-> (1R)-Hydroxy-(2R)-glutathionyl-1,2-dihydronaphthalene  (cytosol)
   Genes: abs:AZOBR_p1130155 or sas:SAS0873

19. 1-Nitro-7-Glutathionyl-8-Hydroxy-7,8-Dihydronaphthalene Glutathione-Lyase (Epoxide-Forming), EC 2.5.1.18
   GSH + 1-Nitronaphthalene-7,8-oxide <-> 1-Nitro-7-glutathionyl-8-hydroxy-7,8-dihydronaphthalene  (cytosol)
   Genes: abs:AZOBR_p1130155 or sas:SAS0873

20. Trichloroethanol:NAD+ oxidoreductase, EC 1.1.1.1
   Chloral hydrate + NADH + H+ <-> Trichloroethanol + H2O + NAD  (cytosol)
   Genes: efa:EF1826 or btw:BF38_4662 or ene:ENT_01630

21. 1,2-Dihydronaphthalene-1,2-diol dehydrogenase, EC 1.3.1.20
   1,2-Dihydronaphthalene-1,2-diol + NADP -> 1,2-Naphthalenediol + NADPH + H+  (cytosol)
   Genes: pkb:B4V02_20495 or pta:HPL003_12505